Cardiolipin Biosynthesis CL(10:0/i-14:0/i-17:0/19:0) (SMP0181311, PW183003)

Organism: Homo sapiens
Category: Metabolic

Description:
Cardiolipin (CL) is an important component of the inner mitochondrial membrane where it constitutes about 20% of the total lipid composition. It is essential for the optimal function of numerous enzymes that are involved in mitochondrial energy metabolism (Wikipedia). Cardiolipin biosynthesis occurs mainly in the mitochondria, but there also exists an alternative synthesis route for CDP-diacylglycerol that takes place in the endoplasmic reticulum. This second route may supplement this pathway. All membrane-localized enzymes are coloured dark green in the image. First, dihydroxyacetone phosphate (or glycerone phosphate) from glycolysis is used by the cytosolic enzyme glycerol-3-phosphate dehydrogenase [NAD(+)] to synthesize sn-glycerol 3-phosphate. Second, the mitochondrial outer membrane enzyme glycerol-3-phosphate acyltransferase esterifies an acyl-group to the sn-1 position of sn-glycerol 3-phosphate to form 1-acyl-sn-glycerol 3-phosphate (lysophosphatidic acid or LPA). Third, the enzyme 1-acyl-sn-glycerol-3-phosphate acyltransferase converts LPA into phosphatidic acid (PA or 1,2-diacyl-sn-glycerol 3-phosphate) by esterifying an acyl-group to the sn-2 position of the glycerol backbone. PA is then transferred to the inner mitochondrial membrane to continue cardiolipin synthesis. Fourth, magnesium-dependent phosphatidate cytidylyltransferase catalyzes the conversion of PA into CDP-diacylglycerol. Fifth, CDP-diacylglycerol--glycerol-3-phosphate 3-phosphatidyltransferase synthesizes phosphatidylglycerophosphate (PGP). Sixth, phosphatidylglycerophosphatase and protein-tyrosine phosphatase dephosphorylates PGP to form phosphatidylglycerol (PG). Last, cardiolipin synthase catalyzes the synthesis of cardiolipin by transferring a phosphatidyl group from a second CDP-diacylglycerol to PG. It requires a divalent metal cation cofactor.

References:
PMID 16678169, PMID 21173190, PMID 22409430, PMID 18238778, PMID 24549054, PMID 7772607, PMID 14702039, PMID 17974005